One subsystem of Path2Models BMID000000142074, a genome-scale metabolic model of Chlamydophila psittaci (strain ATCC VR-125 / 6BC): 1 reaction and 2 genes.
The model assigns no subsystems; reactions are grouped by the KEGG pathway of their KEGG reaction, so a group may be only a fragment of its pathway. Arrows are two-way because the pipeline did not curate directions.

1. sedoheptulose-7-phosphate:D-glyceraldehyde-3-phosphate glycolaldehydetransferase, EC 2.2.1.-, 2.2.1.1
   sedoheptulose 7-phosphate(2-) + 1-deoxy-1-imino-D-erythrose 4-phosphate <=> 3-amino-3-deoxy-D-fructose 6-phosphate + D-ribose 5-phosphate  (intracellular)
   Genes: tkt [G5O_0914] or MetaCyc_GC1A_1092_MONOMER

Subsystem: Biosynthesis of ansamycins